Pseudomonas putida KT2440 (brsynth/rptools): seed:Proline Synthesis
Organism: Pseudomonas putida KT2440
5 reactions and 4 genes.

- 2 H(+) + 1-pyrroline-5-carboxylate + NADPH -> L-proline + NADP(+) in the cytoplasm. R75258D52 (EC 1.5.1.2), encoded by Q88CT5_PSEPK.
- H(+) + NH4(+) + 2-oxoglutarate + NADPH <-> H2O + NADP(+) + L-glutamate in the cytoplasm. RA9996BE5 (EC 1.4.1.13, 1.4.1.3, 1.4.1.4), encoded by Q88Q23_PSEPK.
- ATP + L-glutamate -> L-gamma-glutamyl phosphate(2-) + ADP in the cytoplasm. RBA1EB653 (EC 2.7.2.11), encoded by PROB_PSEPK.
- H(+) + L-gamma-glutamyl phosphate(2-) + NADPH -> L-glutamate 5-semialdehyde + NADP(+) + phosphate in the cytoplasm. R83963088 (EC 1.2.1.41), encoded by PROA_PSEPK.
- H(+) + 1-pyrroline-5-carboxylate + H2O <-> L-glutamate 5-semialdehyde in the cytoplasm. RF471B1E2, no gene assigned.

Genes: Q88CT5_PSEPK, PROA_PSEPK, Q88Q23_PSEPK, PROB_PSEPK